One subsystem of AGORA2 Streptococcus pneumoniae GA11426, a genome-scale metabolic model of Streptococcus pneumoniae GA11426, version 2.01: 7 reactions and 7 genes.

reaction | equation | compartment | EC | gene rule | PMID
DCMP Deaminase | dCMP + H2O + H+ <-> dUMP + Ammonium | cytosol | 3.5.4.12 | SPAR23_RS07065 | -
Deoxycytidine Deaminase | Deoxycytidine + H2O + H+ -> Deoxyuridine + Ammonium | cytosol | 3.5.4.5 | SPAR23_RS09070 | -
NAD dependent dihydoorotic acid dehydrogenase | (S)-dihydroorotate + NAD+ -> H+ + NADH + Orotate | cytosol | - | 760764.3.1297_10.peg or 760764.3.1298_11.peg | -
DUTP Diphosphatase | dUTP + H2O -> dUMP + H+ + Diphosphate | cytosol | 3.6.1.-, 3.6.1.23, 3.6.1.9 | SPAR23_RS03680 | -
Cytidine Deaminase | Cytidine + H2O + H+ -> Ammonium + Uridine | cytosol | 3.5.4.5 | SPAR23_RS09070 | -
Pyrimidine-Nucleoside Phosphorylase (Uracil) | phosphate + Uridine <-> alpha-D-Ribose 1-phosphate + uracil | cytosol | 2.4.2.2, 2.4.2.3 | SPAR23_RS09060 or SPAR23_RS03940 | -
pyrimidine nucleoside phosphorylase cytosine | cytosine + alpha-D-Ribose 1-phosphate <-> Cytidine + phosphate | cytosol | 2.4.2.2 | SPAR23_RS09060 | -

Subsystem: Pyrimidine catabolism